formaldehyde assimilation II (assimilatory RuMP Cycle) in an organism or community that the file does not name
Subsystem of SRR22360816_bin.25 (ParkinsonLab/Chicken_microbiome), a genome-scale metabolic model of an organism or community that the file does not name. It holds 20 reactions and 2 genes.

1. ATP:D-fructose-6-phosphate 1-phosphotransferase (rxn00545_c0), EC 2.7.1.11
   ATP + D-fructose-6-phosphate -> H+ + ADP + D-fructose-1,6-bisphosphate  (cytosol)
   Genes: k141_96311_6789_5653
   KEGG R00756; MetaNetX MNXR106666

2. D-fructose-1,6-bisphosphate D-glyceraldehyde-3-phosphate-lyase (glycerone-phosphate-forming) (rxn00786_c0), EC 4.1.2.13, 4.1.2.7
   D-fructose-1,6-bisphosphate <-> Glycerone-phosphate + Glyceraldehyde3-phosphate  (cytosol)
   Genes: k141_49777_10012_9092
   KEGG R01068; MetaNetX MNXR99459

3. Sedoheptulose 1,7-bisphosphate D-glyceraldehyde-3-phosphate-lyase (rxn01334_c0), EC 4.1.2.13, 4.1.2.7
   Sedoheptulose 1,7-bisphosphate <-> Glycerone-phosphate + D-Erythrose4-phosphate  (cytosol)
   Genes: k141_49777_10012_9092
   KEGG R01829; MetaNetX MNXR99461

4. D-Fructose 1-phosphate D-glyceraldehyde-3-phosphate-lyase (rxn01870_c0), EC 4.1.2.13, 4.1.2.7
   D-fructose-1-phosphate <-> Glycerone-phosphate + D-Glyceraldehyde  (cytosol)
   Genes: k141_49777_10012_9092
   KEGG R02568; MetaNetX MNXR99460

5. beta-D-fructose-1,6-bisphosphate D-glyceraldehyde-3-phosphate-lyase (glycerone-phosphate-forming) (rxn15116_c0), EC 4.1.2.13, 4.1.2.7
   1,6-di-O-phosphonato-beta-D-fructofuranose <-> Glycerone-phosphate + Glyceraldehyde3-phosphate  (cytosol)
   Genes: k141_49777_10012_9092

6. CTP:D-fructose-6-phosphate 1-phosphotransferase (rxn00554_c0), EC 2.7.1.11
   CTP + D-fructose-6-phosphate -> H+ + CDP + D-fructose-1,6-bisphosphate  (cytosol)
   Genes: k141_96311_6789_5653
   KEGG R00767; MetaNetX MNXR106674

7. UTP:D-fructose-6-phosphate 1-phosphotransferase (rxn00556_c0), EC 2.7.1.11
   UTP + D-fructose-6-phosphate -> H+ + UDP + D-fructose-1,6-bisphosphate  (cytosol)
   Genes: k141_96311_6789_5653
   KEGG R00769; MetaNetX MNXR106676

8. ITP:D-fructose-6-phosphate 1-phosphotransferase (rxn00557_c0), EC 2.7.1.11
   D-fructose-6-phosphate + ITP -> H+ + D-fructose-1,6-bisphosphate + IDP  (cytosol)
   Genes: k141_96311_6789_5653
   KEGG R00770; MetaNetX MNXR106677

9. ATP:Sedoheptulose 7-phosphate 1-phosphotransferase (rxn01343_c0), EC 2.7.1.11
   ATP + Sedoheptulose7-phosphate -> H+ + ADP + Sedoheptulose 1,7-bisphosphate  (cytosol)
   Genes: k141_96311_6789_5653
   KEGG R01843; MetaNetX MNXR102510

10. CTP:Sedoheptulose 7-phosphate 1-phosphotransferase (rxn01346_c0), EC 2.7.1.11
   CTP + Sedoheptulose7-phosphate -> H+ + CDP + Sedoheptulose 1,7-bisphosphate  (cytosol)
   Genes: k141_96311_6789_5653

11. UTP:Sedoheptulose 7-phosphate 1-phosphotransferase (rxn01347_c0), EC 2.7.1.11
   UTP + Sedoheptulose7-phosphate -> H+ + UDP + Sedoheptulose 1,7-bisphosphate  (cytosol)
   Genes: k141_96311_6789_5653

12. ITP:Sedoheptulose 7-phosphate 1-phosphotransferase (rxn01348_c0), EC 2.7.1.11
   ITP + Sedoheptulose7-phosphate -> H+ + IDP + Sedoheptulose 1,7-bisphosphate  (cytosol)
   Genes: k141_96311_6789_5653

13. ATP:D-tagatose-6-phosphate 1-phosphotransferase (rxn02314_c0), EC 2.7.1.11
   ATP + D-Tagatose 6-phosphate -> H+ + ADP + D-Tagatose 1,6-biphosphate  (cytosol)
   Genes: k141_96311_6789_5653
   KEGG R03236; MetaNetX MNXR102509

14. CTP:D-Tagatose 6-phosphate 1-phosphotransferase (rxn02315_c0), EC 2.7.1.11
   CTP + D-Tagatose 6-phosphate -> H+ + CDP + D-Tagatose 1,6-biphosphate  (cytosol)
   Genes: k141_96311_6789_5653
   KEGG R03237; MetaNetX MNXR108039

15. UTP:D-Tagatose 6-phosphate 1-phosphotransferase (rxn02316_c0), EC 2.7.1.11
   UTP + D-Tagatose 6-phosphate -> H+ + UDP + D-Tagatose 1,6-biphosphate  (cytosol)
   Genes: k141_96311_6789_5653
   KEGG R03238; MetaNetX MNXR108040

16. ITP:D-Tagatose 6-phosphate 1-phosphotransferase (rxn02317_c0), EC 2.7.1.11
   ITP + D-Tagatose 6-phosphate -> H+ + IDP + D-Tagatose 1,6-biphosphate  (cytosol)
   Genes: k141_96311_6789_5653
   KEGG R03239; MetaNetX MNXR108041

17. CTP:D-fructose-6-phosphate 1-phosphotransferase (rxn15063_c0), EC 2.7.1.11
   CTP + 6-O-phosphonato-beta-D-fructofuranose -> H+ + CDP + 1,6-di-O-phosphonato-beta-D-fructofuranose  (cytosol)
   Genes: k141_96311_6789_5653

18. UTP:D-fructose-6-phosphate 1-phosphotransferase (rxn15065_c0), EC 2.7.1.11
   UTP + 6-O-phosphonato-beta-D-fructofuranose -> H+ + UDP + 1,6-di-O-phosphonato-beta-D-fructofuranose  (cytosol)
   Genes: k141_96311_6789_5653

19. ITP:D-fructose-6-phosphate 1-phosphotransferase (rxn15066_c0), EC 2.7.1.11
   ITP + 6-O-phosphonato-beta-D-fructofuranose -> H+ + IDP + 1,6-di-O-phosphonato-beta-D-fructofuranose  (cytosol)
   Genes: k141_96311_6789_5653

20. ATP:D-fructose-6-phosphate 1-phosphotransferase (rxn15493_c0), EC 2.7.1.11
   ATP + 6-O-phosphonato-beta-D-fructofuranose -> H+ + ADP + 1,6-di-O-phosphonato-beta-D-fructofuranose  (cytosol)
   Genes: k141_96311_6789_5653